AGORA2 Escherichia coli KTE49: Sulfur metabolism
Organism: Escherichia coli KTE49
15 reactions and 22 genes.

1. S-Alkyl-L-cysteine S-oxide alkyl-sulfenate-lyase (ACOASL)
   S-Alkyl-L-cysteine S-oxide <=> 2-aminoacrylic acid + Alkyl sulfenate  (cytosol)
   Genes: A1S7_RS05275 or WP_001314161.1

2. Adenosine phosphosulfate reductase (Menaquinol) (APSRmq), EC 1.8.4.8
   Menaquinol 8 + Phosphoadenosine phosphosulfate => 2 H+ + Menaquinone 8 + adenosine 3,5-bismonophosphate(4-) + Sulfite  (cytosol)
   Genes: 1182656.3.3691_12.peg

3. 3-Phosphoadenylylsulfate:triglucosyl-1-O-alkyl-2-O-acylglycerol 6-sulfotransferase (TGAAGST)
   alpha-D-Glucosyl-1,6-alpha-D-glucosyl-1,6-alpha-D-glucosyl-1,3-1-O- alkyl-2-O-acylglycerol + Phosphoadenosine phosphosulfate <=> 6-Sulfo-alpha-D-glucosyl-1,6-alpha-D-glucosyl-1,6-alpha-D-glucosyl- 1,3-1-O-alkyl-2-O-acylglycerol + H+ + adenosine 3,5-bismonophosphate(4-)  (cytosol)
   Genes: WP_000459860.1

4. sulfite reductase (NADPH2) (SULRi), EC 1.8.1.2
   5 H+ + 3 NADPH + Sulfite => 3 H2O + Hydrogen sulfide + 3 NADP+  (cytosol)
   Genes: 1182656.3.3692_14.peg or 1182656.3.3693_15.peg

5. Thiosulfate thiol sulfurtransferase (TSULST)
   2 Reduced glutathione + thiosulfate(2-) <=> Oxidized glutathione + Hydrogen sulfide + Sulfite  (cytosol)
   Genes: WP_000144583.1

6. Thiosulfate Sulfurtransferase (THSFST), EC 2.8.1.1
   hydrogen cyanide + thiosulfate(2-) <=> H+ + Sulfite + thiocyanate  (cytosol)
   Genes: A1S7_RS03240

7. thiol-containing-reductant:hydroperoxide oxidoreductase (H2O2OR)
   2 Aryl thiol + Hydroperoxide <=> H2O + alcohol + Oxidized thiol-containing reductant (R-S-S-R)  (cytosol)
   Genes: WP_001068682.1

8. 2-mercaptoethanesulfonate,acetoacetate:NADP+ oxidoreductase (MESAAOR)
   Acetoacetate + Coenzyme M + NADP+ <=> CO2 + NADPH + 2-(2-Oxopropylthio)ethanesulfonate  (cytosol)
   Genes: WP_001385255.1

9. S-Methyl-3-phospho-1-thio-D-glycerate phosphohydrolase (MPTGPH)
   H2O + S-Methyl-3-phospho-1-thio-D-glycerate <=> H+ + S-Methyl-1-thio-D-glycerate + phosphate  (cytosol)
   Genes: WP_001031711.1 or A1S7_RS03435

10. Sulfoacetaldehyde acetyltransferase (SACALDACT), EC 2.3.3.15
   phosphate + Sulfoacetaldehyde => Acetyl phosphate + H+ + Sulfite  (cytosol)
   Genes: WP_001285906.1 or A1S7_RS19495

11. Sulfate adenyltransferase (SADT2), EC 2.7.7.4
   ATP + GTP + H2O + sulfate => 5-adenylyl sulfate(2-) + GDP + phosphate + Diphosphate  (cytosol)
   Genes: (A1S7_RS06990 or WP_000372392.1) and A1S7_RS06995

12. Taurine dioxygenase (TAUDO), EC 1.14.11.17
   2-Oxoglutarate + O2 + Taurine => Aminoacetaldehyde + CO2 + H+ + Sulfite + Succinate  (cytosol)
   Genes: A1S7_RS19375

13. FMN-dependent monooxygenase taurine (TFMO2)
   Reduced FMN + O2 + Taurine => Aminoacetaldehyde + FMN + H2O + H+ + Sulfite  (cytosol)
   Genes: WP_000055987.1 or A1S7_RS16255

14. AMP,sulfite:thioredoxin-disulfide oxidoreductase(adenosine-5-phosphosulfate-forming) (PAAMOR), EC 1.8.4.10
   H2O + Phosphoadenosine phosphosulfate + Reduced thioredoxin => AMP + 2 H+ + phosphate + Sulfite + Oxidized thioredoxin  (cytosol)
   Genes: A1S7_RS06975 and unknown gene

15. Thioredoxin reductase (EC 1.8.1.9) (TRDRr)
   H+ + NADPH + Oxidized thioredoxin <=> NADP+ + Reduced thioredoxin  (cytosol)
   Genes: A1S7_RS16975

Genes: A1S7_RS05275, WP_001314161.1, 1182656.3.3691_12.peg, WP_001068682.1, WP_001385255.1, WP_001031711.1, A1S7_RS03435, A1S7_RS06975, WP_001285906.1, A1S7_RS19495, A1S7_RS06990, WP_000372392.1, A1S7_RS06995, 1182656.3.3692_14.peg, 1182656.3.3693_15.peg, A1S7_RS19375, WP_000055987.1, A1S7_RS16255, WP_000459860.1, A1S7_RS03240, A1S7_RS16975, WP_000144583.1